AGORA 1.03 Staphylococcus xylosus DMB3-Bh1: Inositol phosphate metabolism
Organism: Staphylococcus xylosus DMB3-Bh1
4 reactions and 2 genes.

1. 2-Inosose dehydratase (2INSD), EC 4.2.1.44
   2-Inosose → D-2,3-Diketo 4-deoxy-epi-inositol + H2O  (cytosol)
   Genes: g.245259.CDS.2162

2. Myo-Inositol 1-Phosphatase (MI1PP), EC 3.1.3.25
   H2O + 1D-myo-inositol 1-phosphate(2-) → myo-inositol + phosphate  (cytosol)
   Genes: g.245259.CDS.1563

3. Myo-Inositol 3-Phosphatase (MI3PP), EC 3.1.3.25
   H2O + 1D-myo-inositol 3-phosphate(2-) → myo-inositol + phosphate  (cytosol)
   Genes: g.245259.CDS.1563

4. Myo-Inositol 4-Phosphatase (MI4PP), EC 3.1.3.25
   H2O + 1D-myo-inositol 4-phosphate(2-) → myo-inositol + phosphate  (cytosol)
   Genes: g.245259.CDS.1563

Genes: g.245259.CDS.2162, g.245259.CDS.1563